Central Metabolism in Bacteroides thetaiotaomicron VPI-5482
Subsystem of Model Exported from COBRA Toolbox (danielriosgarza/hungerGamesModel), a genome-scale metabolic model of Bacteroides thetaiotaomicron VPI-5482. It holds 31 reactions and 58 genes.

1. alcohol dehydrogenase (ethanol), EC 1.1.1.1
   NAD+ + Ethanol ⇌ H+ + NADH + Acetaldehyde  (cytoplasm)
   Genes: BT_0535 or BT_4512

2. ATP synthase (four protons for one ATP), EC 3.6.3.14
   phosphate [cytoplasm] + ADP [cytoplasm] + 4 H+ [extracellular] → H2O [cytoplasm] + 3 H+ [cytoplasm] + ATP(4-) [cytoplasm]
   Genes: BT_0711 and BT_0712 and BT_0714 and BT_0715 and BT_0716 and BT_0717 and BT_0718 and BT_0719

3. acetate kinase, EC 2.7.2.1
   ATP(4-) + Acetate ⇌ ADP + Acetyl phosphate  (cytoplasm)
   Genes: BT_3693

4. phosphotransacetylase, EC 2.3.1.8
   phosphate + Acetyl-CoA ⇌ CoA + Acetyl phosphate  (cytoplasm)
   Genes: BT_3692

5. polyphosphate kinase, EC 2.7.4.1
   ATP(4-) + Diphosphate → ADP + Inorganic triphosphate  (cytoplasm)
   Genes: BT_0541 or BT_2019

6. cytochrome oxidase bd (ubiquinol-8: 2 protons), EC 1.10.3.-
   2 H+ [cytoplasm] + 0.5 O2 [cytoplasm] + Ubiquinol-8 [cytoplasm] → H2O [cytoplasm] + 2 H+ [extracellular] + Ubiquinone-8 [cytoplasm]
   Genes: BT_3053 or (BT_1209 and BT_1210)

7. Glycolate oxidase
   Ubiquinone-8 + Glycolate → Ubiquinol-8 + Glyoxylate  (cytoplasm)
   Genes: BT_4455

8. Glycolate oxidase
   2-Demethylmenaquinone 8 + Glycolate → 2-Demethylmenaquinol 8 + Glyoxylate  (cytoplasm)
   Genes: BT_4455

9. D-lactate dehydrogenase, EC 1.1.1.28
   NAD+ + D-Lactate ⇌ H+ + pyruvate + NADH  (cytoplasm)
   Genes: BT_1575

10. L-lactate dehydrogenase, EC 1.1.1.27
   NAD+ + L-Lactate ⇌ H+ + pyruvate + NADH  (cytoplasm)
   Genes: BT_4455 and BT_4456 and BT_4457

11. pyruvate formate lyase, EC 2.3.1.54
   pyruvate + CoA → Acetyl-CoA + Formate  (cytoplasm)
   Genes: (BT_1055 and BT_2955) or (BT_4738 and BT_1055) or (BT_2955 and BT_2956) or (BT_4737 and BT_4738)

12. Pyruvate-flavodoxin oxidoreductase, irreversible, EC 1.2.7.1
   H+ + pyruvate + CoA + Oxidized ferredoxin → CO2 + Acetyl-CoA + Reduced ferredoxin  (cytoplasm)
   Genes: BT_1747

13. hydrogen:ferredoxin oxidoreductase, EC 1.12.7.2
   Reduced ferredoxin ⇌ Oxidized ferredoxin + H2  (cytoplasm)
   Genes: BT_1210 or BT_0124 or BT_1834

14. hydrogenase (ubiquinone-8: 2 protons), EC 1.18.99.1
   2 H+ [cytoplasm] + Ubiquinone-8 [cytoplasm] + H2 [cytoplasm] → 2 H+ [extracellular] + Ubiquinol-8 [cytoplasm]
   Genes: BT_1210 or BT_0124 or BT_1834

15. pyruvate oxidase, EC 1.2.2.2
   H2O + pyruvate + Ubiquinone-8 → CO2 + Acetate + Ubiquinol-8  (cytoplasm)
   Genes: BT_1820 and BT_1822

16. malic enzyme (NADP), EC 1.1.1.40
   NADP+ + L-Malate → pyruvate + NADPH + CO2  (cytoplasm)
   Genes: BT_1969

17. methylglyoxal synthase, EC 4.2.3.3
   Dihydroxyacetone phosphate → phosphate + Methylglyoxal  (cytoplasm)
   Genes: BT_1098 or BT_2150

18. aldose reductase (methylglyoxal), EC 1.1.1.21
   H+ + NADPH + Methylglyoxal → NADP+ + Acetol  (cytoplasm)

19. lactoylglutathione lyase, EC 4.4.1.5
   Methylglyoxal + Reduced glutathione → (R)-S-Lactoylglutathione  (cytoplasm)
   Genes: BT_1580

20. Methylmalonyl-CoA mutase, EC 5.4.99.2
   Succinyl-CoA ⇌ (R)-Methylmalonyl-CoA  (cytoplasm)
   Genes: BT_2090 and BT_2091

21. methylmalonyl-CoA epimerase, EC 5.1.99.1
   (R)-Methylmalonyl-CoA ⇌ (S)-Methylmalonyl-CoA  (cytoplasm)
   Genes: BT_1685

22. Methylmalonyl-CoA decarboxylase, EC 4.1.1.9
   H+ + (S)-Methylmalonyl-CoA → CO2 + Propanoyl-CoA  (cytoplasm)
   Genes: BT_1686 and BT_1689 and BT_4415

23. NADH dehydrogenase (ubiquinone-8 ), EC 1.6.5.3
   H+ + NADH + Ubiquinone-8 → NAD+ + Ubiquinol-8  (cytoplasm)
   Genes: BT_1537

24. NADH dehydrogenase (demethylmenaquinone-8 & 0 protons), EC 1.6.5.3
   H+ + NADH + 2-Demethylmenaquinone 8 → NAD+ + 2-Demethylmenaquinol 8  (cytoplasm)
   Genes: BT_1537

25. oxaloacetate decarboxylase, EC 4.1.1.3
   H+ + Oxaloacetate → pyruvate + CO2  (cytoplasm)
   Genes: (BT_1696 and BT_1697 and BT_1698) or BT_1689 or BT_4415

26. inorganic diphosphatase (one proton translocation), EC 3.6.1.1
   H2O [cytoplasm] + Diphosphate [cytoplasm] → 2 phosphate [cytoplasm] + H+ [extracellular]
   Genes: BT_3411

27. cytochrome oxidase bd (menaquinol-8: 2 protons), EC 1.10.3.-
   2 H+ [cytoplasm] + Menaquinol 8 [cytoplasm] + 0.5 O2 [cytoplasm] → H2O [cytoplasm] + 2 H+ [extracellular] + Menaquinone 8 [cytoplasm]
   Genes: BT_3053 or (BT_1209 and BT_1210)

28. Glycolate oxidase
   Menaquinone 8 + Glycolate → Menaquinol 8 + Glyoxylate  (cytoplasm)
   Genes: BT_4455

29. quinol monooxygenase (menaquinol 8)
   Menaquinol 8 + 2 O2 → 2 H+ + Menaquinone 8 + 2 Superoxide anion  (cytoplasm)
   Genes: BT_3054 and BT_3055

30. NADH dehydrogenase (menaquinone-8 & 0 protons), EC 1.6.5.3
   H+ + NADH + Menaquinone 8 → NAD+ + Menaquinol 8  (cytoplasm)
   Genes: BT_1537

31. NADH dehydrogenase (menaquinone-8 & 3 protons), EC 1.6.5.3
   4 H+ [cytoplasm] + NADH [cytoplasm] + Menaquinone 8 [cytoplasm] → NAD+ [cytoplasm] + 3 H+ [extracellular] + Menaquinol 8 [cytoplasm]
   Genes: BT_4058 and BT_4059 and BT_4060 and BT_4061 and BT_4062 and BT_4063 and BT_4064 and BT_4065 and BT_4066 and BT_4067

Genes: BT_3693, BT_0535, BT_4512, BT_0711, BT_0712, BT_0714, BT_0715, BT_0716, BT_0717, BT_0718, BT_0719, BT_3053, BT_1209, BT_1210, BT_4455, BT_0124, BT_1834, BT_1575, BT_4456, BT_4457, BT_1580, BT_1969, BT_1098, BT_2150, BT_1686, BT_1689, BT_4415, BT_1685, BT_2090, BT_2091, BT_1537, BT_4058, BT_4059, BT_4060, BT_4061, BT_4062, BT_4063, BT_4064, BT_4065, BT_4066, BT_4067, BT_1696, BT_1697, BT_1698, BT_1055, BT_2955, BT_4738, BT_2956, BT_4737, BT_1747, BT_1820, BT_1822, BT_3411, BT_0541, BT_2019, BT_3692, BT_3054, BT_3055